1507806.50 (emmamglass/PATHGENN): Pentose phosphate pathway
Organism: Campylobacter fetus subsp. testudinum
11 reactions and 15 genes.
The model file names no subsystems; reactions are grouped by the subsystem or pathway that their identifiers have in BiGG, VMH, KEGG or MetaCyc, so a group may be only a fragment of its pathway.
The model names genes by KEGG entries, such as camp:CFT03427_1149. These are probably homologs, not this organism's own genes.

- ribose-5-phosphate <=> D-Ribulose5-phosphate in the cytosol. 5-phosphoribose isomerase (EC 5.3.1.6), encoded by camp:CFT03427_1149 or pcay:FRD00_24375.
- D-Ribulose5-phosphate <=> D-Xylulose5-phosphate in the cytosol. Erythrose-4-Phosphate Epimerase (EC 5.1.3.1), encoded by camp:CFT03427_0862.
- D-Xylulose5-phosphate + alpha-D-Ribose 5-phosphate <=> Glyceraldehyde3-phosphate + Sedoheptulose7-phosphate in the cytosol. Transketolase (EC 2.2.1.1), encoded by camp:CFT03427_1548 or camp:CFT03427_1547 or camp:CFT03427_0070.
- D-Xylulose5-phosphate + D-Erythrose4-phosphate <=> 6-O-phosphonato-beta-D-fructofuranose + Glyceraldehyde3-phosphate in the cytosol. D-Fructose 6-phosphate:D-glyceraldehyde-3-phosphate glycolaldehyde transferase (EC 2.2.1.1), encoded by camp:CFT03427_1548 or camp:CFT03427_1547 or camp:CFT03427_0070.
- deoxyribose-5-phosphate <=> Acetaldehyde + Glyceraldehyde3-phosphate in the cytosol. 2-Deoxy-D-Ribose-5-Phosphate Acetaldehyde-Lyase (D-Glyceraldehyde-3-Phosphate-Forming) (EC 4.1.2.4), encoded by tid:Thein_0176.
- Glyceraldehyde3-phosphate + Sedoheptulose7-phosphate <=> D-fructose-6-phosphate + D-Erythrose4-phosphate in the cytosol. Transaldolase (EC 2.2.1.2), encoded by camp:CFT03427_0343.
- GLCN + FAD <=> 2-Dehydro-D-gluconate + FADH2 in the cytosol. D-Gluconate:(acceptor) 2-oxidoreductase (EC 1.1.99.3), encoded by sale:EPH95_01845 or thap:FNC98_16365.
- Ribose 1-phosphate <=> alpha-D-Ribose 5-phosphate in the cytosol. Phosphoglucomutase (EC 5.4.2.2, 5.4.2.7), encoded by scou:SCORR_v1c07590 or camp:CFT03427_0108.
- 2-keto-3-deoxygluconate + ATP <=> 2-Dehydro-3-deoxy-D-galactonate 6-phosphate + ADP + H+ in the cytosol. ATP:2-dehydro-3-deoxy-D-gluconate 6-phosphotransferase (EC 2.7.1.45), encoded by sulz:C1J03_17390.
- ATP + ribose-5-phosphate <=> AMP + H+ + PRPP in the cytosol. 5-phosphoribose pyrophosphorylase (EC 2.7.6.1), encoded by camp:CFT03427_1437.
- ATP + Glycerate <=> ADP + H+ + 2-Phospho-D-glycerate in the cytosol. ATP:(R)-glycerate 2-phosphotransferase (EC 2.7.1.-, 2.7.1.165, 2.7.1.31), encoded by tni:TVNIR_3182.

Genes: camp:CFT03427_1149, pcay:FRD00_24375, sale:EPH95_01845, thap:FNC98_16365, scou:SCORR_v1c07590, camp:CFT03427_0108, sulz:C1J03_17390, camp:CFT03427_1548, camp:CFT03427_1547, camp:CFT03427_0070, camp:CFT03427_0862, tid:Thein_0176, camp:CFT03427_1437, camp:CFT03427_0343, tni:TVNIR_3182